A KEGG organism pathway
Organism: Micromonospora sp. HM134 (Prokaryotes > Bacteria > Actinomycetota > Micromonospora)
Derived from the reference map by orthology, which does not show that the pathway is active here.

## Reaction sequence 1
1. Pyruvate => (S)-2-Acetolactate. (S)-2-Acetolactate + CO2 <=> 2 Pyruvate (R00226, EC 2.2.1.6). Catalysed by acetolactate synthase I/II/III large subunit: FJK98_06880, FJK98_12755; acetolactate synthase I/III small subunit: ilvN (FJK98_06885).
2. (S)-2-Acetolactate <=> 3-Hydroxy-3-methyl-2-oxobutanoic acid (R05071, EC 1.1.1.86). Catalysed by ketol-acid reductoisomerase: ilvC (FJK98_06890).
3. 3-Hydroxy-3-methyl-2-oxobutanoic acid => (R)-2,3-Dihydroxy-3-methylbutanoate. (R)-2,3-Dihydroxy-3-methylbutanoate + NADP+ <=> 3-Hydroxy-3-methyl-2-oxobutanoic acid + NADPH + H+ (R04440, EC 1.1.1.86). Catalysed by ketol-acid reductoisomerase: ilvC.
  Alternative to steps 2-3: (S)-2-Acetolactate => (R)-2,3-Dihydroxy-3-methylbutanoate. (R)-2,3-Dihydroxy-3-methylbutanoate + NADP+ <=> (S)-2-Acetolactate + NADPH + H+ (R04439, EC 1.1.1.86). Catalysed by ketol-acid reductoisomerase: ilvC.
4. (R)-2,3-Dihydroxy-3-methylbutanoate => 3-Methyl-2-oxobutanoic acid. (R)-2,3-Dihydroxy-3-methylbutanoate <=> 3-Methyl-2-oxobutanoic acid + H2O (R04441, EC 4.2.1.9). Catalysed by dihydroxy-acid dehydratase: ilvD (FJK98_06870).
5. 3-Methyl-2-oxobutanoic acid <=> L-Valine. L-Valine + 2-Oxoglutarate <=> 3-Methyl-2-oxobutanoic acid + L-Glutamate (R01214, EC 2.6.1.42). Catalysed by branched-chain amino acid aminotransferase: FJK98_06915, FJK98_15150.
6. New starting compound: 2-Oxobutanoate => (S)-2-Aceto-2-hydroxybutanoate. Pyruvate + 2-Oxobutanoate <=> (S)-2-Aceto-2-hydroxybutanoate + CO2 (R08648, EC 2.2.1.6). Catalysed by acetolactate synthase I/II/III large subunit: FJK98_06880, FJK98_12755; acetolactate synthase I/III small subunit: ilvN.
7. (S)-2-Aceto-2-hydroxybutanoate <=> (R)-3-Hydroxy-3-methyl-2-oxopentanoate (R05069, EC 1.1.1.86). Catalysed by ketol-acid reductoisomerase: ilvC.
8. (R)-3-Hydroxy-3-methyl-2-oxopentanoate => (R)-2,3-Dihydroxy-3-methylpentanoate. (R)-2,3-Dihydroxy-3-methylpentanoate + NADP+ <=> (R)-3-Hydroxy-3-methyl-2-oxopentanoate + NADPH + H+ (R05068, EC 1.1.1.86). Catalysed by ketol-acid reductoisomerase: ilvC.
9. (R)-2,3-Dihydroxy-3-methylpentanoate => (S)-3-Methyl-2-oxopentanoic acid. (R)-2,3-Dihydroxy-3-methylpentanoate <=> (S)-3-Methyl-2-oxopentanoic acid + H2O (R05070, EC 4.2.1.9). Catalysed by dihydroxy-acid dehydratase: ilvD.
10. (S)-3-Methyl-2-oxopentanoic acid <=> L-Isoleucine. L-Isoleucine + 2-Oxoglutarate <=> (S)-3-Methyl-2-oxopentanoic acid + L-Glutamate (R02199, EC 2.6.1.42). Catalysed by branched-chain amino acid aminotransferase: FJK98_06915, FJK98_15150.

## Reaction sequence 2
1. L-Aspartate => 4-Phospho-L-aspartate. ATP + L-Aspartate <=> ADP + 4-Phospho-L-aspartate (R00480, EC 2.7.2.4). Catalysed by aspartate kinase: FJK98_01295, FJK98_30895.
2. 4-Phospho-L-aspartate => L-Aspartate 4-semialdehyde. L-Aspartate 4-semialdehyde + Orthophosphate + NADP+ <=> 4-Phospho-L-aspartate + NADPH + H+ (R02291, EC 1.2.1.11). Catalysed by aspartate-semialdehyde dehydrogenase: FJK98_01290, FJK98_26470, FJK98_30890.
3. L-Aspartate 4-semialdehyde => (2S,4S)-4-Hydroxy-2,3,4,5-tetrahydrodipicolinate. L-Aspartate 4-semialdehyde + Pyruvate <=> (2S,4S)-4-Hydroxy-2,3,4,5-tetrahydrodipicolinate + H2O (R10147, EC 4.3.3.7). Catalysed by 4-hydroxy-tetrahydrodipicolinate synthase: dapA (FJK98_07880).
4. (2S,4S)-4-Hydroxy-2,3,4,5-tetrahydrodipicolinate => 2,3,4,5-Tetrahydrodipicolinate. 2,3,4,5-Tetrahydrodipicolinate + NAD+ + H2O <=> (2S,4S)-4-Hydroxy-2,3,4,5-tetrahydrodipicolinate + NADH + H+ (R04198, EC 1.17.1.8). Catalysed by 4-hydroxy-tetrahydrodipicolinate reductase: FJK98_07835. Alternatively: 2,3,4,5-Tetrahydrodipicolinate + NADP+ + H2O <=> (2S,4S)-4-Hydroxy-2,3,4,5-tetrahydrodipicolinate + NADPH + H+ (R04199, EC 1.17.1.8). Catalysed by 4-hydroxy-tetrahydrodipicolinate reductase: FJK98_07835.
5. 2,3,4,5-Tetrahydrodipicolinate => N-Succinyl-2-L-amino-6-oxoheptanedioate. Succinyl-CoA + 2,3,4,5-Tetrahydrodipicolinate + H2O <=> CoA + N-Succinyl-2-L-amino-6-oxoheptanedioate (R04365, EC 2.3.1.117). Catalysed by 2,3,4,5-tetrahydropyridine-2,6-dicarboxylate N-succinyltransferase: dapD (FJK98_27860).
6. N-Succinyl-2-L-amino-6-oxoheptanedioate => N-Succinyl-LL-2,6-diaminoheptanedioate. N-Succinyl-LL-2,6-diaminoheptanedioate + 2-Oxoglutarate <=> N-Succinyl-2-L-amino-6-oxoheptanedioate + L-Glutamate (R04475, EC 2.6.1.17). Catalysed by acetylornithine/N-succinyldiaminopimelate aminotransferase: FJK98_11160; N-succinyldiaminopimelate aminotransferase: FJK98_28550.
7. N-Succinyl-LL-2,6-diaminoheptanedioate => LL-2,6-Diaminoheptanedioate. N-Succinyl-LL-2,6-diaminoheptanedioate + H2O <=> Succinate + LL-2,6-Diaminoheptanedioate (R02734, EC 3.5.1.18). Catalysed by succinyl-diaminopimelate desuccinylase: FJK98_27855.
8. LL-2,6-Diaminoheptanedioate <=> meso-2,6-Diaminoheptanedioate (R02735, EC 5.1.1.7). Catalysed by diaminopimelate epimerase: FJK98_08195.
9. meso-2,6-Diaminoheptanedioate => L-Lysine. meso-2,6-Diaminoheptanedioate <=> L-Lysine + CO2 (R00451, EC 4.1.1.20). Catalysed by diaminopimelate decarboxylase: lysA (FJK98_27010).

## Reaction sequence 3
1. Glycerone phosphate <=> D-Glyceraldehyde 3-phosphate. D-Glyceraldehyde 3-phosphate <=> Glycerone phosphate (R01015, EC 5.3.1.1). Catalysed by triosephosphate isomerase (TIM): FJK98_23070.
2. D-Glyceraldehyde 3-phosphate <=> 3-Phospho-D-glyceroyl phosphate. D-Glyceraldehyde 3-phosphate + Orthophosphate + NAD+ <=> 3-Phospho-D-glyceroyl phosphate + NADH + H+ (R01061, EC 1.2.1.12). Catalysed by glyceraldehyde 3-phosphate dehydrogenase (phosphorylating): gap (FJK98_23080).
3. 3-Phospho-D-glyceroyl phosphate <=> 3-Phospho-D-glycerate. ATP + 3-Phospho-D-glycerate <=> ADP + 3-Phospho-D-glyceroyl phosphate (R01512, EC 2.7.2.3). Catalysed by phosphoglycerate kinase: FJK98_23075.
4. 3-Phospho-D-glycerate <=> 2-Phospho-D-glycerate. 2-Phospho-D-glycerate <=> 3-Phospho-D-glycerate (R01518, EC 5.4.2.11). Catalysed by 2,3-bisphosphoglycerate-dependent phosphoglycerate mutase: FJK98_29550.
5. 2-Phospho-D-glycerate <=> Phosphoenolpyruvate. 2-Phospho-D-glycerate <=> Phosphoenolpyruvate + H2O (R00658, EC 4.2.1.11). Catalysed by enolase 1/2/3: FJK98_04755.
6. Phosphoenolpyruvate => Pyruvate. ATP + Pyruvate <=> ADP + Phosphoenolpyruvate (R00200, EC 2.7.1.40). Catalysed by pyruvate kinase: pyk (FJK98_23410).

## Reaction sequence 4
1. L-Aspartate => 4-Phospho-L-aspartate. Reaction R00480 (FJK98_01295, FJK98_30895), as in step 1 of reaction sequence 2.
2. 4-Phospho-L-aspartate => L-Aspartate 4-semialdehyde. Reaction R02291 (FJK98_01290, FJK98_26470, FJK98_30890), as in step 2 of reaction sequence 2.
3. L-Aspartate 4-semialdehyde => L-Homoserine. L-Homoserine + NAD+ <=> L-Aspartate 4-semialdehyde + NADH + H+ (R01773, EC 1.1.1.3). Catalysed by homoserine dehydrogenase: FJK98_27005. Alternatively: L-Homoserine + NADP+ <=> L-Aspartate 4-semialdehyde + NADPH + H+ (R01775, EC 1.1.1.3). Catalysed by homoserine dehydrogenase: FJK98_27005.
4. L-Homoserine => O-Phospho-L-homoserine. ATP + L-Homoserine <=> ADP + O-Phospho-L-homoserine (R01771, EC 2.7.1.39). Catalysed by homoserine kinase: FJK98_26975.
5. O-Phospho-L-homoserine => L-Threonine. O-Phospho-L-homoserine + H2O <=> L-Threonine + Orthophosphate (R01466, EC 4.2.3.1). Catalysed by threonine synthase: FJK98_05830, FJK98_27000, FJK98_29935.

## Reaction sequence 5
1. L-Glutamate => N-Acetyl-L-glutamate. Acetyl-CoA + L-Glutamate <=> CoA + N-Acetyl-L-glutamate (R00259, EC 2.3.1.1). Catalysed by amino-acid N-acetyltransferase: FJK98_04770; glutamate N-acetyltransferase / amino-acid N-acetyltransferase: argJ (FJK98_11150); N-acetylglutamate synthase: FJK98_27905.
2. N-Acetyl-L-glutamate => N-Acetyl-L-glutamate 5-phosphate. ATP + N-Acetyl-L-glutamate <=> ADP + N-Acetyl-L-glutamate 5-phosphate (R02649, EC 2.7.2.8). Catalysed by acetylglutamate kinase: argB (FJK98_11155).
3. N-Acetyl-L-glutamate 5-phosphate => N-Acetyl-L-glutamate 5-semialdehyde. N-Acetyl-L-glutamate 5-semialdehyde + Orthophosphate + NADP+ <=> N-Acetyl-L-glutamate 5-phosphate + NADPH + H+ (R03443, EC 1.2.1.38). Catalysed by N-acetyl-gamma-glutamyl-phosphate reductase: FJK98_11145.
4. N-Acetyl-L-glutamate 5-semialdehyde => N-Acetylornithine. N-Acetylornithine + 2-Oxoglutarate <=> N-Acetyl-L-glutamate 5-semialdehyde + L-Glutamate (R02283, EC 2.6.1.11). Catalysed by acetylornithine/N-succinyldiaminopimelate aminotransferase: FJK98_11160.
5. N-Acetylornithine => L-Ornithine. N-Acetylornithine + L-Glutamate <=> L-Ornithine + N-Acetyl-L-glutamate (R02282, EC 2.3.1.35). Catalysed by glutamate N-acetyltransferase / amino-acid N-acetyltransferase: argJ.

## Reaction sequence 6
1. D-Fructose 6-phosphate + D-Glyceraldehyde 3-phosphate <=> D-Erythrose 4-phosphate + D-Xylulose 5-phosphate (R01067, EC 2.2.1.1). Catalysed by transketolase: FJK98_23030, FJK98_32265, FJK98_32270.
2. D-Erythrose 4-phosphate + D-Fructose 6-phosphate <=> Sedoheptulose 7-phosphate + D-Glyceraldehyde 3-phosphate. Sedoheptulose 7-phosphate + D-Glyceraldehyde 3-phosphate <=> D-Erythrose 4-phosphate + D-Fructose 6-phosphate (R08575, EC 2.2.1.2). Catalysed by transaldolase: tal (FJK98_23035).
3. Sedoheptulose 7-phosphate + D-Glyceraldehyde 3-phosphate <=> D-Ribose 5-phosphate + D-Xylulose 5-phosphate (R01641, EC 2.2.1.1). Catalysed by transketolase: FJK98_23030, FJK98_32265, FJK98_32270.
4. D-Xylulose 5-phosphate <=> D-Ribulose 5-phosphate. D-Ribulose 5-phosphate <=> D-Xylulose 5-phosphate (R01529, EC 5.1.3.1). Catalysed by ribulose-phosphate 3-epimerase: rpe (FJK98_11025).
5. D-Ribulose 5-phosphate <=> D-Ribose 5-phosphate. D-Ribose 5-phosphate <=> D-Ribulose 5-phosphate (R01056, EC 5.3.1.6). Catalysed by ribose 5-phosphate isomerase B: FJK98_26125.

## Reaction sequence 7
1. Oxaloacetate + Acetyl-CoA => Citrate. Citrate + CoA <=> Acetyl-CoA + H2O + Oxaloacetate (R00351, EC 2.3.3.1). Catalysed by citrate synthase: FJK98_02840, FJK98_18055, FJK98_19845.
2. Citrate => Isocitrate. Citrate <=> cis-Aconitate + H2O (R01325, EC 4.2.1.3). Catalysed by aconitate hydratase: FJK98_22855. Then: Isocitrate <=> cis-Aconitate + H2O (R01900, EC 4.2.1.3). Catalysed by aconitate hydratase: FJK98_22855. Alternatively: Citrate <=> Isocitrate (R01324, EC 4.2.1.3). Catalysed by aconitate hydratase: FJK98_22855.
3. Isocitrate => 2-Oxoglutarate. Isocitrate + NADP+ <=> Oxalosuccinate + NADPH + H+ (R01899, EC 1.1.1.42). Catalysed by isocitrate dehydrogenase: FJK98_28190. Then: Oxalosuccinate <=> 2-Oxoglutarate + CO2 (R00268, EC 1.1.1.42). Catalysed by isocitrate dehydrogenase: FJK98_28190. Alternatively: Isocitrate + NADP+ <=> 2-Oxoglutarate + CO2 + NADPH + H+ (R00267, EC 1.1.1.42). Catalysed by isocitrate dehydrogenase: FJK98_28190.

## Reaction sequence 8
1. L-Glutamate => L-Glutamyl 5-phosphate. ATP + L-Glutamate <=> ADP + L-Glutamyl 5-phosphate (R00239, EC 2.7.2.11). Catalysed by glutamate 5-kinase: FJK98_29185.
2. L-Glutamyl 5-phosphate => L-Glutamate 5-semialdehyde. L-Glutamate 5-semialdehyde + Orthophosphate + NADP+ <=> L-Glutamyl 5-phosphate + NADPH + H+ (R03313, EC 1.2.1.41). Catalysed by glutamate-5-semialdehyde dehydrogenase: FJK98_29190.
3. L-Glutamate 5-semialdehyde => (S)-1-Pyrroline-5-carboxylate. L-Glutamate 5-semialdehyde <=> (S)-1-Pyrroline-5-carboxylate + H2O (R03314). Non-enzymatic.
4. (S)-1-Pyrroline-5-carboxylate => L-Proline. L-Proline + NADP+ <=> (S)-1-Pyrroline-5-carboxylate + NADPH + H+ (R01251, EC 1.5.1.2). Catalysed by pyrroline-5-carboxylate reductase: proC (FJK98_24055).

## Reaction sequence 9
1. Carbamoyl phosphate + L-Ornithine => L-Citrulline. Carbamoyl phosphate + L-Ornithine <=> Orthophosphate + L-Citrulline (R01398, EC 2.1.3.3). Catalysed by ornithine carbamoyltransferase: argF (FJK98_11165).
2. L-Citrulline + L-Aspartate => N-(L-Arginino)succinate. ATP + L-Citrulline + L-Aspartate <=> AMP + Diphosphate + N-(L-Arginino)succinate (R01954, EC 6.3.4.5). Catalysed by argininosuccinate synthase: argG (FJK98_22645).
3. N-(L-Arginino)succinate => L-Arginine + Fumarate. N-(L-Arginino)succinate <=> Fumarate + L-Arginine (R01086, EC 4.3.2.1). Catalysed by argininosuccinate lyase: argH (FJK98_11175), FJK98_24970.

## Reaction sequence 10
1. L-Serine => O-Acetyl-L-serine. L-Serine + Acetyl-CoA <=> O-Acetyl-L-serine + CoA (R00586, EC 2.3.1.30). Catalysed by serine O-acetyltransferase: FJK98_04655.
2. O-Acetyl-L-serine + Hydrogen sulfide => L-Cysteine. O-Acetyl-L-serine + Hydrogen sulfide <=> L-Cysteine + Acetate (R00897, EC 2.5.1.47). Catalysed by cysteine synthase: FJK98_01685, FJK98_04645, cysK (FJK98_14165).

## Reaction sequence 11
1. L-Serine + L-Homocysteine => L-Cystathionine. L-Serine + L-Homocysteine <=> L-Cystathionine + H2O (R01290, EC 4.2.1.22). Catalysed by cystathionine beta-synthase: FJK98_04875.
2. L-Cystathionine => L-Cysteine. L-Cystathionine + H2O <=> L-Cysteine + Ammonia + 2-Oxobutanoate (R01001, EC 4.4.1.1). Catalysed by cystathionine gamma-lyase: FJK98_07060.

## Reaction sequence 12 (genes listed for only part of it)
1. L-Aspartate => 4-Phospho-L-aspartate. Reaction R00480 (FJK98_01295, FJK98_30895), as in step 1 of reaction sequence 2.
2. 4-Phospho-L-aspartate => L-Aspartate 4-semialdehyde. Reaction R02291 (FJK98_01290, FJK98_26470, FJK98_30890), as in step 2 of reaction sequence 2.
3. L-Aspartate 4-semialdehyde => L-Homoserine. Reaction R01773 (FJK98_27005), as in step 3 of reaction sequence 4. Alternatively: Reaction R01775 (FJK98_27005), as in step 3 of reaction sequence 4.
4. L-Homoserine => O-Succinyl-L-homoserine. Reaction R01777. No gene is listed for this step.
5. O-Succinyl-L-homoserine => L-Cystathionine. O-Succinyl-L-homoserine + L-Cysteine <=> L-Cystathionine + Succinate (R03260, EC 2.5.1.48). Catalysed by cystathionine gamma-synthase: FJK98_04925.
6. From the product of step 3: L-Homoserine => O-Phospho-L-homoserine. Reaction R01771 (FJK98_26975), as in step 4 of reaction sequence 4.
7. O-Phospho-L-homoserine => L-Cystathionine. Reaction R13363. No gene is listed for this step.
8. L-Cystathionine => L-Homocysteine. Reaction R01286. No gene is listed for this step.
9. L-Homocysteine => L-Methionine. 5-Methyltetrahydrofolate + L-Homocysteine <=> Tetrahydrofolate + L-Methionine (R00946, EC 2.1.1.13). Catalysed by 5-methyltetrahydrofolate--homocysteine methyltransferase: metH (FJK98_19485). Alternatively: 5-Methyltetrahydropteroyltri-L-glutamate + L-Homocysteine <=> Tetrahydropteroyltri-L-glutamate + L-Methionine (R04405, EC 2.1.1.14). Catalysed by 5-methyltetrahydropteroyltriglutamate--homocysteine methyltransferase: metE (FJK98_12405).

## Reaction sequence 13 (genes listed for only part of it)
1. 5-Phospho-alpha-D-ribose 1-diphosphate => 1-(5-Phospho-D-ribosyl)-ATP. 1-(5-Phospho-D-ribosyl)-ATP + Diphosphate <=> ATP + 5-Phospho-alpha-D-ribose 1-diphosphate (R01071, EC 2.4.2.17). Catalysed by ATP phosphoribosyltransferase: FJK98_11080.
2. 1-(5-Phospho-D-ribosyl)-ATP => Phosphoribosyl-AMP. 1-(5-Phospho-D-ribosyl)-ATP + H2O <=> Phosphoribosyl-AMP + Diphosphate (R04035, EC 3.6.1.31). Catalysed by phosphoribosyl-ATP pyrophosphohydrolase: FJK98_11075.
3. Phosphoribosyl-AMP => 5-(5-Phospho-D-ribosylaminoformimino)-1-(5-phosphoribosyl)-imidazole-4-carboxamide. Reaction R04037. No gene is listed for this step.
4. 5-(5-Phospho-D-ribosylaminoformimino)-1-(5-phosphoribosyl)-imidazole-4-carboxamide <=> N-(5'-Phospho-D-1'-ribulosylformimino)-5-amino-1-(5''-phospho-D-ribosyl)-4-imidazolecarboxamide (R04640, EC 5.3.1.16). Catalysed by phosphoribosyl isomerase A: priA (FJK98_23665).
5. N-(5'-Phospho-D-1'-ribulosylformimino)-5-amino-1-(5''-phospho-D-ribosyl)-4-imidazolecarboxamide => D-erythro-1-(Imidazol-4-yl)glycerol 3-phosphate. N-(5'-Phospho-D-1'-ribulosylformimino)-5-amino-1-(5''-phospho-D-ribosyl)-4-imidazolecarboxamide + L-Glutamine <=> D-erythro-1-(Imidazol-4-yl)glycerol 3-phosphate + 1-(5'-Phosphoribosyl)-5-amino-4-imidazolecarboxamide + L-Glutamate (R04558, EC 4.3.2.10). Catalysed by imidazole glycerol-phosphate synthase subunit HisF: hisF (FJK98_23640); imidazole glycerol-phosphate synthase subunit HisH: hisH (FJK98_23675).
6. D-erythro-1-(Imidazol-4-yl)glycerol 3-phosphate => 3-(Imidazol-4-yl)-2-oxopropyl phosphate. D-erythro-1-(Imidazol-4-yl)glycerol 3-phosphate <=> 3-(Imidazol-4-yl)-2-oxopropyl phosphate + H2O (R03457, EC 4.2.1.19). Catalysed by imidazoleglycerol-phosphate dehydratase: hisB (FJK98_23680).
7. 3-(Imidazol-4-yl)-2-oxopropyl phosphate => L-Histidinol phosphate. L-Histidinol phosphate + 2-Oxoglutarate <=> 3-(Imidazol-4-yl)-2-oxopropyl phosphate + L-Glutamate (R03243, EC 2.6.1.9). Catalysed by histidinol-phosphate aminotransferase: FJK98_09325, FJK98_23685, FJK98_26240, hisC (FJK98_30265).
8. L-Histidinol phosphate => L-Histidinol. L-Histidinol phosphate + H2O <=> L-Histidinol + Orthophosphate (R03013, EC 3.1.3.15). Catalysed by histidinol-phosphatase: hisN (FJK98_27475).
9. L-Histidinol => L-Histidinal. L-Histidinol + NAD+ <=> L-Histidinal + NADH + H+ (R03012, EC 1.1.1.23). Catalysed by histidinol dehydrogenase: hisD (FJK98_23690).
10. L-Histidinal => L-Histidine. L-Histidinal + H2O + NAD+ <=> L-Histidine + NADH + H+ (R01163, EC 1.1.1.23). Catalysed by histidinol dehydrogenase: hisD.

## Reaction sequence 14 (genes listed for only part of it)
1. Phosphoenolpyruvate + D-Erythrose 4-phosphate => 2-Dehydro-3-deoxy-D-arabino-heptonate 7-phosphate. Phosphoenolpyruvate + D-Erythrose 4-phosphate + H2O <=> 2-Dehydro-3-deoxy-D-arabino-heptonate 7-phosphate + Orthophosphate (R01826, EC 2.5.1.54). Catalysed by 3-deoxy-7-phosphoheptulonate synthase: FJK98_14135, FJK98_23985, FJK98_26495; 3-deoxy-7-phosphoheptulonate synthase: aroF (FJK98_12860).
2. 2-Dehydro-3-deoxy-D-arabino-heptonate 7-phosphate => 3-Dehydroquinate. 2-Dehydro-3-deoxy-D-arabino-heptonate 7-phosphate <=> 3-Dehydroquinate + Orthophosphate (R03083, EC 4.2.3.4). Catalysed by 3-dehydroquinate synthase: FJK98_10905.
3. 3-Dehydroquinate => 3-Dehydroshikimate. 3-Dehydroquinate <=> 3-Dehydroshikimate + H2O (R03084, EC 4.2.1.10). Catalysed by 3-dehydroquinate dehydratase II: aroQ (FJK98_10910).
4. 3-Dehydroshikimate => Shikimate. Reaction R02413. No gene is listed for this step.
5. Shikimate => Shikimate 3-phosphate. ATP + Shikimate <=> ADP + Shikimate 3-phosphate (R02412, EC 2.7.1.71). Catalysed by shikimate kinase: FJK98_10890.
6. Shikimate 3-phosphate => 5-O-(1-Carboxyvinyl)-3-phosphoshikimate. Phosphoenolpyruvate + Shikimate 3-phosphate <=> Orthophosphate + 5-O-(1-Carboxyvinyl)-3-phosphoshikimate (R03460, EC 2.5.1.19). Catalysed by 3-phosphoshikimate 1-carboxyvinyltransferase: aroA (FJK98_27465).
7. 5-O-(1-Carboxyvinyl)-3-phosphoshikimate => Chorismate. 5-O-(1-Carboxyvinyl)-3-phosphoshikimate <=> Chorismate + Orthophosphate (R01714, EC 4.2.3.5). Catalysed by chorismate synthase: aroC (FJK98_10885), aroC (FJK98_13985).

## Reaction sequence 15
1. Chorismate => Anthranilate. Chorismate + Ammonia <=> Anthranilate + Pyruvate + H2O (R00985, EC 4.1.3.27). Catalysed by anthranilate synthase component I: FJK98_23555. Alternatively: Chorismate + L-Glutamine <=> Anthranilate + Pyruvate + L-Glutamate (R00986, EC 4.1.3.27). Catalysed by anthranilate synthase component I: FJK98_23555.
2. Anthranilate => N-(5-Phospho-D-ribosyl)anthranilate. N-(5-Phospho-D-ribosyl)anthranilate + Diphosphate <=> Anthranilate + 5-Phospho-alpha-D-ribose 1-diphosphate (R01073, EC 2.4.2.18). Catalysed by anthranilate phosphoribosyltransferase: trpD (FJK98_24240).
3. N-(5-Phospho-D-ribosyl)anthranilate <=> 1-(2-Carboxyphenylamino)-1-deoxy-D-ribulose 5-phosphate (R03509, EC 5.3.1.24). Catalysed by phosphoribosylanthranilate isomerase: FJK98_14010; phosphoribosyl isomerase A: priA.
4. 1-(2-Carboxyphenylamino)-1-deoxy-D-ribulose 5-phosphate => Indoleglycerol phosphate. 1-(2-Carboxyphenylamino)-1-deoxy-D-ribulose 5-phosphate <=> Indoleglycerol phosphate + CO2 + H2O (R03508, EC 4.1.1.48). Catalysed by indole-3-glycerol phosphate synthase: trpC (FJK98_23540).
5. Indoleglycerol phosphate => L-Tryptophan. L-Serine + Indoleglycerol phosphate <=> L-Tryptophan + D-Glyceraldehyde 3-phosphate + H2O (R02722, EC 4.2.1.20). Catalysed by tryptophan synthase alpha chain: FJK98_23530; tryptophan synthase beta chain: trpB (FJK98_23535).

## Reaction sequence 16
1. Chorismate <=> Prephenate (R01715, EC 5.4.99.5). Catalysed by chorismate mutase: FJK98_28300.
2. Prephenate => Phenylpyruvate. Prephenate <=> Phenylpyruvate + H2O + CO2 (R01373, EC 4.2.1.51). Catalysed by prephenate dehydratase: pheA (FJK98_32575).
3. Phenylpyruvate => L-Phenylalanine. L-Phenylalanine + 2-Oxoglutarate <=> Phenylpyruvate + L-Glutamate (R00694, EC 2.6.1.1, 2.6.1.9). Catalysed by aspartate aminotransferase: FJK98_09465; histidinol-phosphate aminotransferase: FJK98_09325, FJK98_23685, FJK98_26240, hisC.

## Reaction sequence 17
1. Chorismate => Prephenate. Reaction R01715 (FJK98_28300), as in step 1 of reaction sequence 16.
2. Prephenate => 3-(4-Hydroxyphenyl)pyruvate. Prephenate + NAD+ <=> 3-(4-Hydroxyphenyl)pyruvate + CO2 + NADH + H+ (R01728, EC 1.3.1.12). Catalysed by prephenate dehydrogenase: FJK98_27890.
3. 3-(4-Hydroxyphenyl)pyruvate => L-Tyrosine. L-Tyrosine + 2-Oxoglutarate <=> 3-(4-Hydroxyphenyl)pyruvate + L-Glutamate (R00734, EC 2.6.1.1, 2.6.1.9). Catalysed by aspartate aminotransferase: FJK98_09465; histidinol-phosphate aminotransferase: FJK98_09325, FJK98_23685, FJK98_26240, hisC.

## Reaction sequence 18 (genes listed for only part of it)
1. Pyruvate => (R)-2-Methylmalate. Reaction R07399. No gene is listed for this step.
2. (R)-2-Methylmalate => 2-Methylmaleate. (R)-2-Methylmalate <=> 2-Methylmaleate + H2O (R03896, EC 4.2.1.35). Catalysed by 3-isopropylmalate/(R)-2-methylmalate dehydratase large subunit: leuC (FJK98_07020); 3-isopropylmalate/(R)-2-methylmalate dehydratase small subunit: leuD (FJK98_07025).
3. 2-Methylmaleate => D-erythro-3-Methylmalate. 2-Methylmaleate + H2O <=> D-erythro-3-Methylmalate (R03898, EC 4.2.1.35). Catalysed by 3-isopropylmalate/(R)-2-methylmalate dehydratase large subunit: leuC; 3-isopropylmalate/(R)-2-methylmalate dehydratase small subunit: leuD.
4. D-erythro-3-Methylmalate => 2-Oxobutanoate. 2-Oxobutanoate + CO2 + NADH + H+ <=> D-erythro-3-Methylmalate + NAD+ (R00994, EC 1.1.1.85). Catalysed by 3-isopropylmalate dehydrogenase: FJK98_06910.

## Reaction sequence 19 (genes listed for only part of it)
1. 3-Phospho-D-glycerate <=> 3-Phosphonooxypyruvate. 3-Phospho-D-glycerate + NAD+ <=> 3-Phosphonooxypyruvate + NADH + H+ (R01513, EC 1.1.1.95). Catalysed by D-3-phosphoglycerate dehydrogenase / 2-oxoglutarate reductase: FJK98_06895.
2. 3-Phosphonooxypyruvate <=> O-Phospho-L-serine. O-Phospho-L-serine + 2-Oxoglutarate <=> 3-Phosphonooxypyruvate + L-Glutamate (R04173, EC 2.6.1.52). Catalysed by phosphoserine aminotransferase: FJK98_02835.
3. O-Phospho-L-serine => L-Serine. Reaction R00582. No gene is listed for this step.

## Reaction sequence 20 (genes listed for only part of it)
1. D-Ribulose 5-phosphate + Formaldehyde <=> D-arabino-Hex-3-ulose 6-phosphate. Reaction R05338. No gene is listed for this step.
2. D-arabino-Hex-3-ulose 6-phosphate <=> D-Fructose 6-phosphate. Reaction R05339. No gene is listed for this step.
3. D-Fructose 6-phosphate <=> D-Fructose 1,6-bisphosphate. ATP + D-Fructose 6-phosphate <=> ADP + D-Fructose 1,6-bisphosphate (R00756, EC 2.7.1.11). Catalysed by ATP-dependent phosphofructokinase / diphosphate-dependent phosphofructokinase: FJK98_24060.
4. D-Fructose 1,6-bisphosphate <=> D-Glyceraldehyde 3-phosphate. D-Fructose 1,6-bisphosphate <=> Glycerone phosphate + D-Glyceraldehyde 3-phosphate (R01068, EC 4.1.2.13). Catalysed by fructose-bisphosphate aldolase, class II: fbaA (FJK98_00830).

## Further reactions
  L-Threonine => 2-Oxobutanoate. L-Threonine <=> 2-Oxobutanoate + Ammonia (R00996, EC 4.3.1.19). Catalysed by threonine dehydratase: FJK98_04935.
  L-Methionine => S-Adenosyl-L-methionine. Orthophosphate + Diphosphate + S-Adenosyl-L-methionine <=> ATP + L-Methionine + H2O (R00177, EC 2.5.1.6). Catalysed by S-adenosylmethionine synthetase: FJK98_10990.
  L-Arogenate => L-Phenylalanine. L-Arogenate <=> L-Phenylalanine + H2O + CO2 (R00691, EC 4.2.1.51). Catalysed by prephenate dehydratase: pheA.
  D-Ribose 5-phosphate => 5-Phospho-alpha-D-ribose 1-diphosphate. ATP + D-Ribose 5-phosphate <=> AMP + 5-Phospho-alpha-D-ribose 1-diphosphate (R01049, EC 2.7.6.1). Catalysed by ribose-phosphate pyrophosphokinase: FJK98_04080, FJK98_27515.
  3-Methyl-2-oxobutanoic acid => alpha-Isopropylmalate. alpha-Isopropylmalate + CoA <=> Acetyl-CoA + 3-Methyl-2-oxobutanoic acid + H2O (R01213, EC 2.3.3.13). Catalysed by 2-isopropylmalate synthase: FJK98_06930, leuA (FJK98_30910).
  alpha-Isopropylmalate => (2R,3S)-3-Isopropylmalate. (2R,3S)-3-Isopropylmalate <=> alpha-Isopropylmalate (R10170, EC 4.2.1.33). Catalysed by 3-isopropylmalate/(R)-2-methylmalate dehydratase large subunit: leuC; 3-isopropylmalate/(R)-2-methylmalate dehydratase small subunit: leuD.
  (2R,3S)-3-Isopropylmalate => 4-Methyl-2-oxopentanoate. (2R,3S)-3-Isopropylmalate + NAD+ <=> 4-Methyl-2-oxopentanoate + CO2 + NADH + H+ (R10052, EC 1.1.1.85). Catalysed by 3-isopropylmalate dehydrogenase: FJK98_06910.
  L-Aspartate <=> Oxaloacetate. L-Aspartate + 2-Oxoglutarate <=> Oxaloacetate + L-Glutamate (R00355, EC 2.6.1.1). Catalysed by aspartate aminotransferase: FJK98_09465.
  L-Aspartate => L-Asparagine. ATP + L-Aspartate + L-Glutamine + H2O <=> AMP + Diphosphate + L-Asparagine + L-Glutamate (R00578, EC 6.3.5.4). Catalysed by asparagine synthase (glutamine-hydrolysing): FJK98_04910, asnB (FJK98_22780).
  L-Glutamate => L-Glutamine. ATP + L-Glutamate + Ammonia <=> ADP + Orthophosphate + L-Glutamine (R00253, EC 6.3.1.2). Catalysed by glutamine synthetase: FJK98_07670, glnA (FJK98_24460), glnA (FJK98_24530).
  L-Glutamine => L-Glutamate. 2 L-Glutamate + NADP+ <=> L-Glutamine + 2-Oxoglutarate + NADPH + H+ (R00114, EC 1.4.1.13). Catalysed by glutamate synthase (NADPH) large chain: gltB (FJK98_23510); glutamate synthase (NADPH) small chain: FJK98_23505.
  L-Threonine <=> Glycine. L-Threonine <=> Glycine + Acetaldehyde (R00751, EC 4.1.2.48). Catalysed by threonine aldolase: FJK98_23980.
  Glycine <=> L-Serine. 5,10-Methylenetetrahydrofolate + Glycine + H2O <=> Tetrahydrofolate + L-Serine (R00945, EC 2.1.2.1). Catalysed by glycine hydroxymethyltransferase: FJK98_16520.
  L-Serine => Pyruvate. L-Serine <=> Pyruvate + Ammonia (R00220, EC 4.3.1.17, 4.3.1.19). Catalysed by L-serine dehydratase: FJK98_02885; threonine dehydratase: FJK98_04935.
  2-Oxoglutarate <=> L-Glutamate. L-Alanine + 2-Oxoglutarate <=> Pyruvate + L-Glutamate (R00258, EC 2.6.1.2). Catalysed by alanine-synthesizing transaminase: FJK98_13190.
  (S)-1-Pyrroline-5-carboxylate => L-Proline. L-Proline + NAD+ <=> (S)-1-Pyrroline-5-carboxylate + NADH + H+ (R01248, EC 1.5.1.2). Catalysed by pyrroline-5-carboxylate reductase: proC.
  O-Phospho-L-serine => L-Cysteine. O-Phospho-L-serine + Hydrogen sulfide <=> L-Cysteine + Orthophosphate (R07274, EC 2.5.1.47). Catalysed by cysteine synthase: FJK98_01685, FJK98_04645, cysK.
  L-Histidinol => L-Histidine. L-Histidinol + 2 NAD+ + H2O <=> L-Histidine + 2 NADH + 2 H+ (R01158, EC 1.1.1.23). Catalysed by histidinol dehydrogenase: hisD.
  L-Leucine <=> 4-Methyl-2-oxopentanoate. L-Leucine + 2-Oxoglutarate <=> 4-Methyl-2-oxopentanoate + L-Glutamate (R01090, EC 2.6.1.42). Catalysed by branched-chain amino acid aminotransferase: FJK98_06915, FJK98_15150.

Name of this pathway: Biosynthesis of amino acids - Micromonospora sp. HM134
KEGG pathway mich01230
Class: Pathway map

## Modules complete in this genome
  Valine/isoleucine biosynthesis, pyruvate => valine / 2-oxobutanoate => isoleucine (M00019)
  Cysteine biosynthesis, serine => cysteine (M00021)
  Ornithine biosynthesis, glutamate => ornithine (M00028)
  Cysteine biosynthesis, homocysteine + serine => cysteine (M00338)
  Citrate cycle, first carbon oxidation, oxaloacetate => 2-oxoglutarate (M00010)
  Glycolysis, core module involving three-carbon compounds (M00002)
  PRPP biosynthesis, ribose-5P => PRPP (M00005)
  Pentose phosphate pathway, non-oxidative phase, fructose-6P => ribose-5P (M00007)
  Proline biosynthesis, glutamate => proline (M00015)
  Lysine biosynthesis, succinyl-DAP pathway, aspartate => lysine (M00016)
  Threonine biosynthesis, aspartate => homoserine => threonine (M00018)
  Isoleucine biosynthesis, threonine => 2-oxobutanoate => isoleucine (M00570)
  Leucine biosynthesis, 2-oxoisovalerate => 2-oxoisocaproate (M00432)
  Arginine biosynthesis, ornithine => arginine (M00844)
